1-butanol autotrophic biosynthesis (engineered) in an organism or community that the file does not name
Subsystem of IAI1 (PaulineGHG/aucomana), a genome-scale metabolic model of an organism or community that the file does not name. It holds 5 reactions and 12 genes.

reaction | equation | compartment | EC | gene rule | PMID
putative enolase/dehydratase | 2-phospho-D-glycerate <-> H2O + phosphoenolpyruvate | cytosol | - | (ECIAI1_4169) or (ECIAI1_2887) or (ECIAI1_1631) | -
pyruvate kinase I | H+ + phosphoenolpyruvate + ADP -> pyruvate + ATP | cytosol | - | (ECIAI1_1728) or (ECIAI1_1927) | -
pyruvate dehydrogenase, d | pyruvate + CoA + NAD+ -> acetyl-CoA + CO2 + NADH | cytosol | - | (ECIAI1_0911) or (ECIAI1_0113) or (ECIAI1_0112) | -
phosphoglyceromutase 1 | 2-phospho-D-glycerate <-> 3-phospho-D-glycerate | cytosol | - | (ECIAI1_3785) or (ECIAI1_0723) or (ECIAI1_4620) | -
phosphoglycerate kinase | 3-phospho-D-glycerate + ATP <-> 3-phospho-D-glyceroyl phosphate + ADP | cytosol | - | ECIAI1_3046 | -

Genes: ECIAI1_4169, ECIAI1_2887, ECIAI1_1631, ECIAI1_3785, ECIAI1_0723, ECIAI1_4620, ECIAI1_1728, ECIAI1_1927, ECIAI1_3046, ECIAI1_0911, ECIAI1_0113, ECIAI1_0112